Amino sugar and nucleotide sugar metabolism in Nitrosomonas europaea ATCC 19718
Subsystem of Nitrosomonas europaea ATCC 19718 (ModelSEED/ProjectNotebooks), a genome-scale metabolic model of Nitrosomonas europaea ATCC 19718. It holds 10 reactions and 11 genes.
The model file names no subsystems; reactions are grouped by the subsystem or pathway that their identifiers have in BiGG, VMH, KEGG or MetaCyc, so a group may be only a fragment of its pathway.

1. D-Glucosamine 1-phosphate 1,6-phosphomutase, EC 5.4.2.10
   D-Glucosamine1-phosphate <-> D-Glucosamine phosphate  (cytosol)
   Genes: peg_1816 or peg_514

2. Acetyl-CoA:D-glucosamine-1-phosphate N-acetyltransferase, EC 2.3.1.157
   D-Glucosamine1-phosphate + Acetyl-CoA -> N-Acetyl-D-glucosamine1-phosphate + CoA + H+  (cytosol)
   Genes: peg_201

3. UTP:N-acetyl-alpha-D-glucosamine-1-phosphate uridylyltransferase, EC 2.7.7.23
   N-Acetyl-D-glucosamine1-phosphate + UTP <-> PPi + UDP-N-acetylglucosamine  (cytosol)
   Genes: peg_201

4. UDP-N-acetyl-D-glucosamine 2-epimerase, EC 3.2.1.183, 5.1.3.14
   H2O + UDP-N-acetylglucosamine <-> UDP + N-Acetyl-D-mannosamine  (cytosol)
   Genes: peg_470 or peg_2150

5. N-Acetylneuraminate pyruvate-lyase (pyruvate-phosphorylating), EC 2.5.1.56, 4.1.3.19
   N-Acetyl-D-mannosamine + Phosphoenolpyruvate + H2O -> Phosphate + H+ + Neu5Ac  (cytosol)
   Genes: peg_1508

6. CTP:N-acylneuraminate cytidylyltransferase, EC 2.7.7.43
   CTP + Neu5Ac -> PPi + CMP-N-acetylneuraminate  (cytosol)
   Genes: peg_1507

7. UDP-N-acetyl-D-glucosamine 4-epimerase, EC 5.1.3.2, 5.1.3.7
   UDP-N-acetylglucosamine <-> UDP-N-acetyl-D-galactosamine  (cytosol)
   Genes: peg_484 or peg_657

8. UDP-N-acetyl-D-glucosamine 2-epimerase, EC 5.1.3.14
   UDP-N-acetylglucosamine <-> UDP-N-acetyl-D-mannosamine  (cytosol)
   Genes: peg_470 or peg_2150

9. Phosphoenolpyruvate:UDP-N-acetyl-D-glucosamine, EC 2.5.1.7
   Phosphoenolpyruvate + UDP-N-acetylglucosamine <-> UDP-N-acetylglucosamine enolpyruvate + Phosphate + H+  (cytosol)
   Genes: peg_1773

10. UDP-N-acetylmuramate:NADP+ oxidoreductase, EC 1.1.1.158, 1.3.1.98
   UDP-N-acetylglucosamine enolpyruvate + NADPH + H+ -> NADP + UDP-MurNAc  (cytosol)
   Genes: peg_965